Exchange and demand reactions in an organism or community that the file does not name
Subsystem of iFX1172 (FengxuSysbio/eciFX1172), a genome-scale metabolic model of an organism or community that the file does not name. It holds 285 reactions.

Boundary reactions, cytoplasm, leaves the system: 2-(Hydroxymethyl)phenol; 2-methylisoborneol; 3,3'-biflaviolin; 3,8'-biflaviolin; undecylprodigiosin; Acetone; E-3-carboxy-2-pentenedioate 6-methyl ester; adenosylhopane; Albaflavenone; Dialuric acid; L-ectoine; Geosmin; germicidin A; germicidin B; germicidin C; germicidin D; (-)-Germacrene D; methylenomycin A; methylenomycin B; mycothiol (reduced); Streptorubin B; Biomass: total.
Boundary reactions, extracellular, leaves the system: 1,4-alpha-D-glucan; 1,5-Diaminopentane; 1-alpha-D-Galactosyl-myo-inositol; 2',3'-Cyclic AMP; 2',3'-Cyclic CMP; 2',3'-Cyclic GMP; 2',3'-Cyclic UMP; L,L-diaminopimelate; meso-2,6-Diaminoheptanedioate; 2-Dehydro-3-deoxy-D-gluconate; 3'-AMP; 3'-cmp; 3'-GMP; 3'-UMP; 4-Aminobutanoate; hydroxymethylpyrimidine; 5-Dehydro-D-gluconate; 5-Methylthio-D-ribose; calcium-dependent antibiotics 2b; L-alanine-D-glutamate; tetraphenylphosphonium; D-Arabinitol; Acetate; Acetaldehyde; N-Acetyl-D-glucosamine; O-Acetyl-L-serine; Actinorhodin; Adenine; Adenosine; Agmatine; 2-Oxoglutarate; beta-Alanine; D-Alanine; L-Alanine; D-Alanyl-D-alanine; Allantoin; AMP; anthranilate; DARABINOSE; L-Arabinose; L-Arginine; L-ascorbate 6-phosphate; ascorbate; L-Asparagine; arsenite; L-Aspartate; (R)-3-Hydroxybutanoate; Biotin; Calcium; CATECHOL; Cobinamide; Cob(I)alamin; Cadmium; Cellobiose; Choline; Citrate; citrulline; Chloride; CMP; CO2; Co2+; Coelichelin (unloaded); Cytosine; Cu2+; Cu+; cyanate; L-Cysteine; Cytidine; Deoxyadenosine; dAMP; dCMP; Deoxycytidine; 2-oxoethylphosphonate; Ferrioxamine B (unloaded); Ferrioxamine E (unloaded); dGMP; Deoxyguanosine; Dihydroxyacetone; dIMP; Deoxyinosine; Deoxyribose; dTMP; dUMP; Deoxyuridine; enterobactin; Epimelibiose; Ethanolamine; Ethanol; Formaldehyde; chitobiose; Fe2+; Fe3+; Fe-enerobactin; Ferrioxamine B; Ferrioxamine E; Ferricoelichelin; Ferricytochrome c; Formate; D-Fructose; fucose; Fumarate; fusaric acid; sn-Glycero-3-phosphocholine; sn-Glycero-3-phosphoethanolamine; Glycerophosphoglycerol; sn-Glycero-3-phospho-1-inositol; Glycerophosphoserine; gamma-actinorhodin; D-Galactose; D-Galactonate; D-glucosamine; Galactosylglycerol; D-Glucose; D-Gluconate; D-Glucarate; L-Glutamine; L-Glutamate; beta-D--glucoside; Glycine; D-Glyceraldehyde; Glycine betaine; Glycerol 3-phosphate; (R)-Glycerate; Glycerol; Glycolate; GMP; Guanosine; Oxidized glutathione; Guanine; Hydrogen peroxide; H2O; Hydrogen sulfide; H+; Heme O; L-Histidine; L-Homoserine; hypoxanthine; L-Idonate; L-Isoleucine; IMP; 6,6'-dibromoindigo; Indole; myo-Inositol; Inosine; potassium; D-Lactate; L-Lactate; Lactose; L-Leucine; Lipoate.
Boundary reactions, extracellular, leaves the system: Lipopolysaccharide; L-Lysine; D-Lyxose; L-Lyxose; L-Malate; Maltose; Maltoheptaose; Maltohexaose; Maltopentaose; Maltotriose; Maltotetraose; D-Mannose; Melibiose; Melibiitol; Methanol; L-Methionine; magnesium; methylenomycin A; methylenomycin B; Mn2+; D-Mannitol; Molybdate; Nitrous oxide; Sodium; Nicotinate; Ammonium; nickel; NMN; Nitrite; Nitrate; Nitric oxide; O2; oleandomycin; Ornithine; Orotate; oxalate:formate; phenylacetate; Phenylacetaldehyde; L-Phenylalanine; protein N(pi)-phospho-L-histidine; Phosphate; (R)-Pantothenate; Propionate (n-C3:0); purine ribonucleoside; L-Proline; Putrescine; Pyridoxamine; Pyridoxal; Pyridoxine; Pyruvate; Raffinose; D-Ribose; L-Rhamnose; Salicin; D-Sorbitol; D-serine; L-Serine; Shikimate; Sulfate; Spermidine; Succinate; sucrose; SufBCD with two bound [2Fe-2S] clusters; SufBCD with bound [4Fe-4S] cluster; D-tartrate; Taurine; ethyl tellurac; dimethyl telluride; Thiamin; L-Threonine; Thymine; Thymidine; Trehalose; L-Tryptophan; Tungstate; L-Tyrosine; UMP; Uracil; Urea; Uridine; L-Valine; Vanillate; Xanthine; Xanthosine 5'-phosphate; Xanthosine; D-Xylose; xylobiose; Xylitol; yellow Cpk compound; Zinc; Gentamicin A.
Boundary reactions, extracellular, enters the system: Calcium; Chloride; CO2; Co2+; Cu2+; Fe2+; Fe3+; D-Glucose; H2O; H+; potassium; magnesium; Mn2+; Molybdate; Sodium; Ammonium; nickel; O2; Phosphate; Sulfate; Tungstate; Zinc.